Generated by homology with MetaCyc database (JunGeng/Microbiota-D3): L-arginine biosynthesis IV (archaebacteria)
Organism: Roseburia inulinivorans DSM 16841
4 reactions and 6 genes.

reaction | equation | compartment | EC | gene rule | PMID
RXN-15006: [LysW]-L-glutamate 5-phosphate reductase | C-terminal-gamma-(5-phospho-L-glutamyl )-L-glutamate group + NADPH + H+ -> C-terminal-gamma-(L-glutamyl 5-semialdehyde)-L-glutamyl group + NADP+ + phosphate | system | 1.2.1.38 | argC [WP_007890416.1] | -
ARGSUCCINSYN-RXN: arginosuccinate synthetase;argininosuccinate synthase | ATP + L-aspartate + L-citrulline -> AMP + L-arginino-succinate + diphosphate + H+ | system | 6.3.4.5 | LK408_RS00220 [WP_007890415.1] | -
ARGSUCCINLYA-RXN: argininosuccinate lyase;argininosuccinase | L-arginino-succinate <-> L-arginine + fumarate | system | 4.3.2.1 | WP_007887306.1 | -
CARBPSYN-RXN: carbamoyl phosphate synthase;carbamoyl-phosphate synthetase;carbamoyl phosphate synthetase;glutamine-dependent carbamoyl-phosphate synthase;carbamoyl-phosphate synthase (glutamine-hydrolysing) | 2 ATP + L-glutamine + hydrogencarbonate + H2O -> 2 ADP + carbamoyl phosphate + L-glutamate + 2 H+ + phosphate | system | 6.3.5.5 | carB [WP_007884946.1] or LK408_RS10410 [WP_044927419.1] or pyrB [WP_044928435.1] | -

Genes: argC, LK408_RS00220, WP_007887306.1, carB, LK408_RS10410, pyrB